Model Exported from COBRA Toolbox (LucianaMartins26/DielModels): Reductive carboxylate cycle (CO2 fixation)
Organism: Arabidopsis thaliana
11 reactions and 26 genes.

reaction | equation | compartment | EC | gene rule | PMID
R00267_m_Day: isocitrate dehydrogenase [NADP+], putative mitochondrial | Isocitrate Day + NADP+ Day <=> 2-Oxoglutarate_m Day + CO2_m Day + H+_m Day + NADPH Day | unknownCompartment5 Day | 1.1.1.42 | ICDH or cICDH or AT5G14590 | -
R01197_m_Day: 2-oxoglutarate synthase | CO2_m Day + Reduced ferredoxin Day + Succinyl-CoA Day => 2-Oxoglutarate_m Day + CoA_m Day + Oxidized ferredoxin Day | unknownCompartment5 Day | 1.2.7.3 | - | -
R00342_m_Day: malate dehydrogenase [NAD], mitochondrial | (S)-Malate_m Day + NAD+ Day <=> H+_m Day + NADH Day + Oxaloacetate_m Day | unknownCompartment5 Day | 1.1.1.37 | c-NAD-MDH1 or mMDH1 or PMDH1 or mMDH2 or MDH or PMDH2 or c-NAD-MDH2 or c-NAD-MDH3 or AT5G58330 | -
R00342_c_Day: malate dehydrogenase, cytosolic, putative | (S)-Malate_c Day + NAD+ Day <=> H+_c Day + NADH Day + Oxaloacetate_c Day | unknownCompartment3 Day | 1.1.1.37 | c-NAD-MDH1 or mMDH1 or PMDH1 or mMDH2 or MDH or PMDH2 or c-NAD-MDH2 or c-NAD-MDH3 or AT5G58330 | -
R00345_c_Day: phosphoenolpyruvate carboxylase, putative / PEP carboxylase, putative (PPC1) | Orthophosphate_c Day + Oxaloacetate_c Day <=> CO2_c Day + H2O_c Day + Phosphoenolpyruvate_c Day | unknownCompartment3 Day | 4.1.1.31 | PPC1 or PPC4 or PPC2 or PPC3 | -
R00342_x_Day: malate dehydrogenase, glyoxysomal, putative | (S)-Malate_x Day + NAD+_x Day <=> H+_x Day + NADH_x Day + Oxaloacetate_x Day | unknownCompartment8 Day | 1.1.1.37 | c-NAD-MDH1 or mMDH1 or PMDH1 or mMDH2 or MDH or PMDH2 or c-NAD-MDH2 or c-NAD-MDH3 or AT5G58330 | -
R00342_p_Day: malate dehydrogenase [NAD], chloroplast (MDH) | (S)-Malate_p Day + NAD+ Day <=> H+_p Day + NADH Day + Oxaloacetate_p Day | unknownCompartment6 Day | 1.1.1.37 | c-NAD-MDH1 or mMDH1 or PMDH1 or mMDH2 or MDH or PMDH2 or c-NAD-MDH2 or c-NAD-MDH3 or AT5G58330 | -
R00352_c_Day: ATP-citrate synthase, putative / ATP-citrate (pro-S-)-lyase, putative / citrate cleavage enzyme, putative | ATP_c Day + Citrate_c Day + CoA_c Day => ADP_c Day + Acetyl-CoA Day + Orthophosphate_c Day + Oxaloacetate_c Day | unknownCompartment3 Day | 2.3.3.8 | ACLA-3 or ACLA-1 or ACLA-2 or ACLB-1 or ACLB-2 | -
R01082_m_Day: fumarate hydratase, putative / fumarase, putative | (S)-Malate_m Day <=> Fumarate Day + H2O_m Day | unknownCompartment5 Day | 4.2.1.2 | FUM1 or FUM2 | -
R01325_x_Day: aconitate hydratase, cytoplasmic, putative / citrate hydro-lyase/aconitase, putative | Citrate_x Day <=> H2O_x Day + cis-Aconitate Day | unknownCompartment8 Day | 4.2.1.4 | - | -
R01900_x_Day: aconitate hydratase, cytoplasmic, putative / citrate hydro-lyase/aconitase, putative | H2O_x Day + cis-Aconitate Day <=> Isocitrate_x Day | unknownCompartment8 Day | 4.2.1.3 | ACO3 or ACO2 or ACO1 | -

Genes: ICDH, cICDH, AT5G14590, c-NAD-MDH1, mMDH1, PMDH1, mMDH2, MDH, PMDH2, c-NAD-MDH2, c-NAD-MDH3, AT5G58330, PPC1, PPC4, PPC2, PPC3, ACLA-3, ACLA-1, ACLA-2, ACLB-1, ACLB-2, FUM1, FUM2, ACO3, ACO2, ACO1